One subsystem of 17514 (SBRG/Pseudomonas_putida_GEMs), a genome-scale metabolic model of an organism or community that the file does not name: 4 reactions and 3 genes.
The model file names no subsystems; reactions are grouped by the subsystem or pathway that their identifiers have in BiGG, VMH, KEGG or MetaCyc, so a group may be only a fragment of its pathway.

- Aminoacetone + H2O + O2 → Hydrogen peroxide + Methylglyoxal + Ammonium in the cytosol. Aminoacetoneoxygen oxidoreductase deaminating flavin containing (EC 1.4.3.21, 1.4.3.4, 1.4.3.6), no gene assigned.
- Reduced glutathione + Methylglyoxal → (R)-S-Lactoylglutathione in the cytosol. lactoylglutathione lyase (EC 4.4.1.5), encoded by 12633_03332.
- H2O + (R)-S-Lactoylglutathione → Reduced glutathione + H+ + D-Lactate in the cytosol. hydroxyacylglutathione hydrolase (EC 3.1.2.6), encoded by PP_4144.
- Dihydroxyacetone phosphate → Methylglyoxal + Phosphate in the cytosol. Methylglyoxal synthase (EC 4.2.3.3), encoded by 31800_03854.

Subsystem: Methylglyoxal Metabolism